Histidine metabolism in an organism or community that the file does not name
Subsystem of gapfilled_cpd10516_c0 (C-CoMP-STC/GEM-mit1002), a genome-scale metabolic model of an organism or community that the file does not name. It holds 18 reactions and 14 genes.
The model file names no subsystems; reactions are grouped by the subsystem or pathway that their identifiers have in BiGG, VMH, KEGG or MetaCyc, so a group may be only a fragment of its pathway.

reaction | equation | compartment | EC | gene rule | PMID
5-Amino-2-oxopentanoate:2-oxoglutarate aminotransferase | 2-Oxoglutarate + L-histidinol-phosphate <-> L-Glutamate + imidazole acetol-phosphate | cytosol | 2.6.1.9 | 2548 | -
N-Formimino-L-glutamate formiminohydrolase | L-Glutamate + Formamide -> H2O + N-Formimino-L-glutamate | cytosol | 3.5.3.8 | 878 | -
N-Formimino-L-glutamate iminohydrolase | H2O + N-Formimino-L-glutamate <-> NH3 + N-Formyl-L-glutamate | cytosol | 3.5.3.13 | - | -
N-Formyl-L-glutamate amidohydrolase | H2O + N-Formyl-L-glutamate <-> L-Glutamate + Formate | cytosol | 3.5.1.68 | - | -
5-Formiminotetrahydrofolate:L-glutamate N-formiminotransferase | L-Glutamate + 5-Formiminotetrahydrofolate <-> Tetrahydrofolate + N-Formimino-L-glutamate | cytosol | 2.1.2.5 | - | -
1-(5-phospho-D-ribosyl)-ATP:diphosphate phospho-alpha-D-ribosyl-transferase | ATP + PRPP -> PPi + H+ + Phosphoribosyl-ATP | cytosol | 2.4.2.17 | 2546 | -
Phosphoribosyl-ATP pyrophosphohydrolase | H2O + Phosphoribosyl-ATP -> PPi + 2 H+ + Phosphoribosyl-AMP | cytosol | 3.6.1.31 | 2553 | -
1-(5-phospho-D-ribosyl)-AMP 1,6-hydrolase | H2O + Phosphoribosyl-AMP <-> phosphoribosylformiminoaicar-phosphate | cytosol | 3.5.4.19 | 2553 | -
N-(5'-Phospho-D-ribosylformimino)-5-amino-1- (5''-phospho-D-ribosyl)-4-imidazolecarboxamide ketol-isomerase | H+ + phosphoribosylformiminoaicar-phosphate <-> phosphoribulosylformimino-AICAR-phosphate | cytosol | 5.3.1.16 | 2551 | -
Imidazole-glycerol-3-phosphate synthase | L-Glutamine + phosphoribulosylformimino-AICAR-phosphate -> L-Glutamate + 2 H+ + D-erythro-imidazol-glycerol-phosphate + AICAR | cytosol | 2.4.2.-, 4.1.3.-, 4.3.2.10 | 2550 or 2552 | -
D-erythro-1-(Imidazol-4-yl)glycerol 3-phosphate hydro-lyase | D-erythro-imidazol-glycerol-phosphate -> H2O + imidazole acetol-phosphate | cytosol | 4.2.1.19 | 2549 | -
L-Histidinol-phosphate phosphohydrolase | H2O + L-histidinol-phosphate -> Phosphate + L-Histidinol | cytosol | 3.1.3.15 | 2549 | -
L-Histidinol:NAD+ oxidoreductase | NAD + L-Histidinol <-> NADH + H+ + L-Histidinal | cytosol | 1.1.1.23 | 2547 | -
L-Histidinal:NAD+ oxidoreductase | H2O + NAD + L-Histidinal -> NADH + 2 H+ + L-Histidine | cytosol | 1.1.1.23 | 2547 | -
L-histidine ammonia-lyase (urocanate-forming) | L-Histidine -> NH3 + Urocanate | cytosol | 4.3.1.3 | 882 | -
4,5-Dihydro-4-oxo-5-imidazolepropanoate hydro-lyase | H+ + 4-Imidazolone-5-propanoate <-> H2O + Urocanate | cytosol | 4.2.1.49 | 881 | -
4-imidazolone-5-propanoate amidohydrolase | H2O + H+ + 4-Imidazolone-5-propanoate -> N-Formimino-L-glutamate | cytosol | 3.5.2.7 | 879 | -
Imidazole acetaldehyde:NAD+ oxidoreductase | H2O + NAD + Imidazole acetaldehyde -> NADH + 2 H+ + 4-Imidazoleacetate | cytosol | 1.2.1.3 | 517 or 3212 | -

Genes: 2548, 882, 2546, 2549, 2547, 2553, 2551, 879, 2550, 2552, 517, 3212, 878, 881